One subsystem of I2R16 (sirno/misosoup), a genome-scale metabolic model of an organism or community that the file does not name: 4 reactions and 8 genes.
The model file names no subsystems; reactions are grouped by the subsystem or pathway that their identifiers have in BiGG, VMH, KEGG or MetaCyc, so a group may be only a fragment of its pathway.

- Dihydroxyacetone phosphate → Methylglyoxal + Phosphate in the cytosol. Methylglyoxal synthase (EC 4.2.3.3), encoded by SEED_fig_6666666_304747_peg_2346 (can also be spontaneous).
- H+ + Methylglyoxal + Nicotinamide adenine dinucleotide phosphate - reduced → Acetol + Nicotinamide adenine dinucleotide phosphate in the cytosol. Aldose reductase (methylglyoxal) (EC 1.1.1.-), encoded by SEED_fig_6666666_304747_peg_631 or SEED_fig_6666666_304747_peg_640.
- Reduced glutathione + Methylglyoxal → (R)-S-Lactoylglutathione in the cytosol. Lactoylglutathione lyase (EC 4.4.1.5), encoded by SEED_fig_6666666_304747_peg_2125 or SEED_fig_6666666_304747_peg_2927 or SEED_fig_6666666_304747_peg_347.
- H2O + (R)-S-Lactoylglutathione → Reduced glutathione + H+ + D-Lactate in the cytosol. Hydroxyacylglutathione hydrolase (EC 3.1.2.6), encoded by SEED_fig_6666666_304747_peg_2925 or SEED_fig_6666666_304747_peg_677.

Genes: SEED_fig_6666666_304747_peg_631, SEED_fig_6666666_304747_peg_640, SEED_fig_6666666_304747_peg_2925, SEED_fig_6666666_304747_peg_677, SEED_fig_6666666_304747_peg_2125, SEED_fig_6666666_304747_peg_2927, SEED_fig_6666666_304747_peg_347, SEED_fig_6666666_304747_peg_2346

Subsystem: Methylglyoxal Metabolism